AGORA2 Anaerococcus hydrogenalis DSM 7454: Phenylalanine metabolism
Organism: Anaerococcus hydrogenalis DSM 7454
8 reactions and 10 genes.

reaction | equation | compartment | EC | gene rule | PMID
3-deoxy-D-arabino-heptulosonate 7-phosphate synthetase | D-Erythrose 4-phosphate + Water + Phosphoenolpyruvate -> 2-Dehydro-3-deoxy-D-arabino-heptonate 7-phosphate + hydrogenphosphate | cytosol | 4.1.2.15 | 561177.4.peg.1063 | -
3-dehydroquinate synthase | 2-Dehydro-3-deoxy-D-arabino-heptonate 7-phosphate -> 3-Dehydroquinate + hydrogenphosphate | cytosol | 4.2.3.4 | 561177.4.peg.1487 | -
3-dehydroquinate dehydratase, irreversible | 3-Dehydroquinate -> 3-Dehydroshikimate + Water | cytosol | 4.2.1.10 | 561177.4.peg.1492 | -
shikimate dehydrogenase | 3-Dehydroshikimate + proton + Nicotinamide adenine dinucleotide phosphate - reduced <-> Nicotinamide adenine dinucleotide phosphate + Shikimate | cytosol | 1.1.1.25 | 561177.4.peg.1490 and 561177.4.peg.1491 | -
L-arogenate:2-oxoglutarate aminotransferase | L-Arogenate + Oxaloacetate <-> L-aspartate + Prephenate | cytosol | 2.6.1.57 | 561177.4.peg.1781 | -
prephenate dehydratase | proton + Prephenate -> Carbon dioxide + Water + keto-phenylpyruvate | cytosol | 4.2.1.51 | 561177.4.peg.1061 | -
3-phosphoshikimate 1-carboxyvinyltransferase | Phosphoenolpyruvate + Shikimate 5-phosphate <-> 5-O-(1-Carboxyvinyl)-3-phosphoshikimate + hydrogenphosphate | cytosol | 2.5.1.19 | 561177.4.peg.1488 and 561177.4.peg.1489 | -
chorismate synthase | 5-O-(1-Carboxyvinyl)-3-phosphoshikimate -> chorismate + hydrogenphosphate | cytosol | 4.2.3.5 | 561177.4.peg.1062 | -